AGORA2 Enterococcus faecium HM1074: Tyrosine metabolism
Organism: Enterococcus faecium HM1074
5 reactions and 8 genes.

1. 3-Hydroxy-L-Tyrosine Carboxy-Lyase, EC 4.1.1.28
   L-dopa + H+ => CO2 + Dopamine  (cytosol)
   Genes: 1157448.3.1780.peg or 1157448.3.1833.peg

2. prephenate dehydrogenase, EC 1.3.1.12
   NAD+ + Prephenate => 3-(4-hydroxyphenyl)pyruvate + CO2 + NADH  (cytosol)
   Genes: 1157448.3.329_15.peg

3. Tyrosine Transaminase, EC 2.6.1.1, 2.6.1.5, 2.6.1.57, 2.6.1.9
   2-Oxoglutarate + L-tyrosine <=> 3-(4-hydroxyphenyl)pyruvate + L-glutamate  (cytosol)
   Genes: 1157448.3.1409_21.peg or 1157448.3.1556_21.peg or 1157448.3.2081_21.peg or 1157448.3.646_21.peg

4. PrephenateNADP+ oxidoreductase(decarboxylating), EC 1.3.1.13
   NADP+ + Prephenate => 3-(4-hydroxyphenyl)pyruvate + CO2 + NADPH  (cytosol)
   Genes: SIE_RS08705

5. L-Tyrosine Carboxy-Lyase, EC 4.1.1.25, 4.1.1.28
   H+ + L-tyrosine => CO2 + Tyramine  (cytosol)
   Genes: 1157448.3.1780.peg or 1157448.3.1833.peg